Degradation of aromatic compounds - Sporomusa sphaeroides
KEGG pathway ssph01220
Organism: Sporomusa sphaeroides (Prokaryotes > Bacteria > other Bacillota > Sporomusa)
Projected from a reference pathway through KEGG orthologs, so not all of it need apply to this organism.
Class: Pathway map

Microorganisms are known to be capable of degrading diverse chemical substances including man-made chemicals in the environment that are mostly aromatic compounds. This diagram illustrates combination patterns of reaction modules for biodegradation of aromatic compounds, consisting of three main types of ring dihydroxylation modules, followed by meta- or ortho-cleavage modules, together with an optional preprocessing module for converting methyl group to carboxyl group on the aromatic ring.

## Reactions
* 2-Hydroxymuconate <=> gamma-Oxalocrotonate (R03966, EC 5.3.2.6). Catalysed by 4-oxalocrotonate tautomerase: ywhB (SPSPH_021440).
* 4-Hydroxy-2-oxopentanoate => Pyruvate + Acetaldehyde. Acetaldehyde + Pyruvate <=> 4-Hydroxy-2-oxopentanoate (R00750, EC 4.1.3.39). Catalysed by 4-hydroxy-2-oxovalerate/4-hydroxy-2-oxohexanoate aldolase: mhpE (SPSPH_044540).
* Acetaldehyde => Acetyl-CoA. Acetaldehyde + CoA + NAD+ <=> Acetyl-CoA + NADH + H+ (R00228, EC 1.2.1.10). Catalysed by acetaldehyde/propanal dehydrogenase: bphJ (SPSPH_044550).
* 2-Hydroxy-5-methyl-cis,cis-muconate <=> 2-Oxo-5-methyl-cis-muconate (R05389, EC 5.3.2.6). Catalysed by 4-oxalocrotonate tautomerase: ywhB.
* 4-Hydroxy-2-oxohexanoic acid => Pyruvate + Propanal. Propanal + Pyruvate <=> 4-Hydroxy-2-oxohexanoic acid (R05298, EC 4.1.3.43). Catalysed by 4-hydroxy-2-oxovalerate/4-hydroxy-2-oxohexanoate aldolase: mhpE.
* Propanal => Propanoyl-CoA. Propanal + NAD+ + CoA <=> Propanoyl-CoA + NADH + H+ (R09097, EC 1.2.1.87). Catalysed by acetaldehyde/propanal dehydrogenase: bphJ.
* Phenol => 4-Hydroxybenzoate. 4-Hydroxybenzoate <=> Phenol + CO2 (R01238, EC 4.1.1.61). Catalysed by flavin prenyltransferase: shdB (SPSPH_039270).
* 1-Hydroxymethylnaphthalene => 1-Naphthaldehyde. 1-Hydroxymethylnaphthalene + NAD+ <=> 1-Naphthaldehyde + NADH + H+ (R06917, EC 1.1.1.1). Catalysed by alcohol dehydrogenase: adhB_1 (SPSPH_010620), adhB_2 (SPSPH_023220).
* (2-Naphthyl)methanol => 2-Naphthaldehyde. (2-Naphthyl)methanol + NAD+ <=> 2-Naphthaldehyde + NADH + H+ (R06927, EC 1.1.1.1). Catalysed by alcohol dehydrogenase: adhB_1, adhB_2.
